One subsystem of Limosilactobacillus_mucosae_MAG_02_testmultiplegenomes (TheMEMOLab/SalmonMicrobialGenomeAtlas_SMGA), a genome-scale metabolic model of Limosilactobacillus mucosae: 3 reactions and 7 genes.

1. glutamate racemase, EC 5.1.1.3
   D-Glutamate <-> L-glutamate  (cytosol)
   Genes: Limosilactobacillus_mucosae_MAG_02__testmultiplegenomes.RAST.CDS.501

2. Glutamine Synthetase, EC 6.3.1.2
   ATP + L-glutamate + Ammonium -> ADP + L-glutamine + H+ + phosphate  (cytosol)
   Genes: Limosilactobacillus_mucosae_MAG_02__testmultiplegenomes.RAST.CDS.1526

3. glutaminase, EC 1.4.1.13, 1.4.7.1, 3.5.1.2
   L-glutamine + H2O -> L-glutamate + Ammonium  (cytosol)
   Genes: (Limosilactobacillus_mucosae_MAG_02__testmultiplegenomes.RAST.CDS.923 or Limosilactobacillus_mucosae_MAG_02__testmultiplegenomes.RAST.CDS.930 or Limosilactobacillus_mucosae_MAG_02__testmultiplegenomes.RAST.CDS.1055) or (Limosilactobacillus_mucosae_MAG_02__testmultiplegenomes.RAST.CDS.924 or Limosilactobacillus_mucosae_MAG_02__testmultiplegenomes.RAST.CDS.1056)

Subsystem: Glutamate metabolism